AGORA2 Enterobacter hormaechei YT2: Nucleotide salvage pathway
Organism: Enterobacter hormaechei YT2
4 reactions and 4 genes.

1. Adenine Phosphoribosyltransferase, EC 2.4.2.7, 2.4.2.8
   Adenine + 5-Phospho-alpha-D-ribose 1-diphosphate -> AMP + Diphosphate  (cytosol)
   Genes: g.25881.CDS.1091

2. Guanine Phosphoribosyltransferase, EC 2.4.2.22, 2.4.2.7, 2.4.2.8
   Guanine + 5-Phospho-alpha-D-ribose 1-diphosphate -> GMP + Diphosphate  (cytosol)
   Genes: ((g.25881.CDS.2528)) or ((g.25881.CDS.2753))

3. Hypoxanthine Phosphoribosyltransferase (Hypoxanthine), EC 2.4.2.8
   Hypoxanthine + 5-Phospho-alpha-D-ribose 1-diphosphate -> IMP + Diphosphate  (cytosol)
   Genes: g.25881.CDS.2528

4. uracil phosphoribosyltransferase, EC 2.4.2.9
   5-Phospho-alpha-D-ribose 1-diphosphate + uracil -> Diphosphate + UMP  (cytosol)
   Genes: g.25881.CDS.191

Genes: g.25881.CDS.1091, g.25881.CDS.2528, g.25881.CDS.2753, g.25881.CDS.191